Cell Envelope Biosynthesis in Bacteroides coprocola DSM 17136
Subsystem of EMBL GEMs Bacteroides coprocola DSM 17136, a genome-scale metabolic model of Bacteroides coprocola DSM 17136. It holds 118 reactions and 32 genes.
The model file names no subsystems; reactions are grouped by the subsystem or pathway that their identifiers have in BiGG, VMH, KEGG or MetaCyc, so a group may be only a fragment of its pathway.

1. 3-oxoacyl-[acyl-carrier-protein] reductase (n-C4:0), EC 1.1.1.100
   Acetoacetyl-ACP + H+ + Nicotinamide adenine dinucleotide phosphate - reduced ⇌ (3R)-3-Hydroxyacyl-[acyl-carrier protein] + Nicotinamide adenine dinucleotide phosphate  (cytosol)
   Genes: fabG or WP_007569708.1

2. 3-hydroxyacyl-[acyl-carrier-protein] dehydratase (n-C4:0), EC 4.2.1.58
   (3R)-3-Hydroxyacyl-[acyl-carrier protein] → But-2-enoyl-[acyl-carrier protein] + H2O  (cytosol)

3. Enoyl-[acyl-carrier-protein] reductase (NADH) (n-C4:0), EC 2.3.1.-
   But-2-enoyl-[acyl-carrier protein] + H+ + Nicotinamide adenine dinucleotide - reduced → Butyryl-ACP (n-C4:0ACP) + Nicotinamide adenine dinucleotide  (cytosol)
   Genes: ACDG22_RS16135 or WP_040311966.1

4. 3-oxoacyl-[acyl-carrier-protein] synthase (n-C6:0), EC 2.3.1.86
   Butyryl-ACP (n-C4:0ACP) + H+ + Malonyl-[acyl-carrier protein] → 3-Oxohexanoyl-[acyl-carrier protein] + Acyl carrier protein + CO2  (cytosol)
   Genes: fabF or ACDG22_RS05480

5. 3-oxoacyl-[acyl-carrier-protein] reductase (n-C6:0), EC 2.3.1.86
   3-Oxohexanoyl-[acyl-carrier protein] + H+ + Nicotinamide adenine dinucleotide phosphate - reduced ⇌ (R)-3-Hydroxyhexanoyl-[acyl-carrier protein] + Nicotinamide adenine dinucleotide phosphate  (cytosol)
   Genes: fabG or WP_007569708.1

6. 3-hydroxyacyl-[acyl-carrier-protein] dehydratase (n-C6:0), EC 4.2.1.59
   (R)-3-Hydroxyhexanoyl-[acyl-carrier protein] → H2O + Trans-Hex-2-enoyl-[acyl-carrier protein]  (cytosol)

7. Enoyl-[acyl-carrier-protein] reductase (NADH) (n-C6:0), EC 2.3.1.-
   H+ + Nicotinamide adenine dinucleotide - reduced + Trans-Hex-2-enoyl-[acyl-carrier protein] → Hexanoyl-ACP (n-C6:0ACP) + Nicotinamide adenine dinucleotide  (cytosol)
   Genes: ACDG22_RS16135 or WP_040311966.1

8. 3-oxoacyl-[acyl-carrier-protein] synthase (n-C8:0), EC 2.3.1.86
   H+ + Hexanoyl-ACP (n-C6:0ACP) + Malonyl-[acyl-carrier protein] → 3-Oxooctanoyl-[acyl-carrier protein] + Acyl carrier protein + CO2  (cytosol)
   Genes: fabF or ACDG22_RS05480

9. 3-oxoacyl-[acyl-carrier-protein] reductase (n-C8:0), EC 2.3.1.86
   3-Oxooctanoyl-[acyl-carrier protein] + H+ + Nicotinamide adenine dinucleotide phosphate - reduced ⇌ (R)-3-Hydroxyoctanoyl-[acyl-carrier protein] + Nicotinamide adenine dinucleotide phosphate  (cytosol)
   Genes: fabG or WP_007569708.1

10. 3-hydroxyacyl-[acyl-carrier-protein] dehydratase (n-C8:0), EC 4.2.1.59
   (R)-3-Hydroxyoctanoyl-[acyl-carrier protein] → H2O + Trans-Oct-2-enoyl-[acyl-carrier protein]  (cytosol)

11. Enoyl-[acyl-carrier-protein] reductase (NADH) (n-C8:0), EC 2.3.1.-
   H+ + Nicotinamide adenine dinucleotide - reduced + Trans-Oct-2-enoyl-[acyl-carrier protein] → Nicotinamide adenine dinucleotide + Octanoyl-ACP (n-C8:0ACP)  (cytosol)
   Genes: ACDG22_RS16135 or WP_040311966.1

12. 3-oxoacyl-[acyl-carrier-protein] synthase (n-C10:0), EC 2.3.1.86
   H+ + Malonyl-[acyl-carrier protein] + Octanoyl-ACP (n-C8:0ACP) → 3-Oxodecanoyl-[acyl-carrier protein] + Acyl carrier protein + CO2  (cytosol)
   Genes: fabF or ACDG22_RS05480

13. 3-oxoacyl-[acyl-carrier-protein] reductase (n-C10:0), EC 2.3.1.86
   3-Oxodecanoyl-[acyl-carrier protein] + H+ + Nicotinamide adenine dinucleotide phosphate - reduced ⇌ (R)-3-Hydroxydecanoyl-[acyl-carrier protein] + Nicotinamide adenine dinucleotide phosphate  (cytosol)
   Genes: fabG or WP_007569708.1

14. 3-hydroxyacyl-[acyl-carrier-protein] dehydratase (n-C10:0), EC 4.2.1.59
   (R)-3-Hydroxydecanoyl-[acyl-carrier protein] → H2O + Trans-Dec-2-enoyl-[acyl-carrier protein]  (cytosol)

15. Enoyl-[acyl-carrier-protein] reductase (NADH) (n-C10:0), EC 2.3.1.-
   H+ + Nicotinamide adenine dinucleotide - reduced + Trans-Dec-2-enoyl-[acyl-carrier protein] → Decanoyl-ACP (n-C10:0ACP) + Nicotinamide adenine dinucleotide  (cytosol)
   Genes: ACDG22_RS16135 or WP_040311966.1

16. 3-oxoacyl-[acyl-carrier-protein] synthase (n-C12:0), EC 2.3.1.86
   Decanoyl-ACP (n-C10:0ACP) + H+ + Malonyl-[acyl-carrier protein] → 3-Oxododecanoyl-[acyl-carrier protein] + Acyl carrier protein + CO2  (cytosol)
   Genes: fabF or ACDG22_RS05480

17. 3-oxoacyl-[acyl-carrier-protein] reductase (n-C12:0), EC 2.3.1.86
   3-Oxododecanoyl-[acyl-carrier protein] + H+ + Nicotinamide adenine dinucleotide phosphate - reduced ⇌ (R)-3-Hydroxydodecanoyl-[acyl-carrier protein] + Nicotinamide adenine dinucleotide phosphate  (cytosol)
   Genes: fabG or WP_007569708.1

18. 3-hydroxyacyl-[acyl-carrier-protein] dehydratase (n-C12:0), EC 4.2.1.59
   (R)-3-Hydroxydodecanoyl-[acyl-carrier protein] → H2O + Trans-Dodec-2-enoyl-[acyl-carrier protein]  (cytosol)

19. Enoyl-[acyl-carrier-protein] reductase (NADH) (n-C12:0), EC 2.3.1.-
   H+ + Nicotinamide adenine dinucleotide - reduced + Trans-Dodec-2-enoyl-[acyl-carrier protein] → Dodecanoyl-ACP (n-C12:0ACP) + Nicotinamide adenine dinucleotide  (cytosol)
   Genes: ACDG22_RS16135 or WP_040311966.1

20. 3-oxoacyl-[acyl-carrier-protein] synthase (n-C14:0), EC 2.3.1.86
   Dodecanoyl-ACP (n-C12:0ACP) + H+ + Malonyl-[acyl-carrier protein] → 3-Oxotetradecanoyl-[acyl-carrier protein] + Acyl carrier protein + CO2  (cytosol)
   Genes: fabF or ACDG22_RS05480

21. 3-oxoacyl-[acyl-carrier-protein] reductase (n-C14:0), EC 2.3.1.86
   3-Oxotetradecanoyl-[acyl-carrier protein] + H+ + Nicotinamide adenine dinucleotide phosphate - reduced ⇌ (R)-3-Hydroxytetradecanoyl-[acyl-carrier protein] + Nicotinamide adenine dinucleotide phosphate  (cytosol)
   Genes: fabG or WP_007569708.1

22. 3-hydroxyacyl-[acyl-carrier-protein] dehydratase (n-C14:0), EC 4.2.1.59
   (R)-3-Hydroxytetradecanoyl-[acyl-carrier protein] → H2O + Trans-Tetradec-2-enoyl-[acyl-carrier protein]  (cytosol)

23. Enoyl-[acyl-carrier-protein] reductase (NADH) (n-C14:0), EC 2.3.1.-
   H+ + Nicotinamide adenine dinucleotide - reduced + Trans-Tetradec-2-enoyl-[acyl-carrier protein] → Myristoyl-ACP (n-C14:0ACP) + Nicotinamide adenine dinucleotide  (cytosol)
   Genes: ACDG22_RS16135 or WP_040311966.1

24. 3-oxoacyl-[acyl-carrier-protein] synthase (n-C16:0), EC 2.3.1.86
   H+ + Malonyl-[acyl-carrier protein] + Myristoyl-ACP (n-C14:0ACP) → 3-Oxohexadecanoyl-[acyl-carrier protein] + Acyl carrier protein + CO2  (cytosol)
   Genes: fabF or ACDG22_RS05480

25. 3-oxoacyl-[acyl-carrier-protein] reductase (n-C16:0), EC 2.3.1.86
   3-Oxohexadecanoyl-[acyl-carrier protein] + H+ + Nicotinamide adenine dinucleotide phosphate - reduced ⇌ R-3-hydroxypalmitoyl-[acyl-carrier protein] + Nicotinamide adenine dinucleotide phosphate  (cytosol)
   Genes: fabG or WP_007569708.1

26. 3-hydroxyacyl-[acyl-carrier-protein] dehydratase (n-C16:0), EC 4.2.1.59
   R-3-hydroxypalmitoyl-[acyl-carrier protein] → H2O + Trans-Hexadec-2-enoyl-[acyl-carrier protein]  (cytosol)

27. Enoyl-[acyl-carrier-protein] reductase (NADH) (n-C16:0), EC 1.3.1.9
   H+ + Nicotinamide adenine dinucleotide - reduced + Trans-Hexadec-2-enoyl-[acyl-carrier protein] → Nicotinamide adenine dinucleotide + Palmitoyl-ACP (n-C16:0ACP)  (cytosol)
   Genes: ACDG22_RS16135 or WP_040311966.1

28. 3-oxoacyl-[acyl-carrier-protein] synthase (n-C18:0), EC 2.3.1.41
   H+ + Malonyl-[acyl-carrier protein] + Palmitoyl-ACP (n-C16:0ACP) → 3-Oxooctadecanoyl-[acyl-carrier protein] + Acyl carrier protein + CO2  (cytosol)
   Genes: fabF or ACDG22_RS05480

29. 3-oxoacyl-[acyl-carrier-protein] reductase (n-C18:0), EC 1.1.1.100
   3-Oxooctadecanoyl-[acyl-carrier protein] + H+ + Nicotinamide adenine dinucleotide phosphate - reduced ⇌ (R)-3-Hydroxyoctadecanoyl-[acyl-carrier protein] + Nicotinamide adenine dinucleotide phosphate  (cytosol)
   Genes: fabG or WP_007569708.1

30. 3-hydroxyacyl-[acyl-carrier-protein] dehydratase (n-C18:0), EC 4.2.1.61
   (R)-3-Hydroxyoctadecanoyl-[acyl-carrier protein] → H2O + Trans-octadec-2-enoyl-[acyl-carrier protein]  (cytosol)

31. Enoyl-[acyl-carrier-protein] reductase (NADH) (n-C18:0), EC 1.3.1.9
   H+ + Nicotinamide adenine dinucleotide - reduced + Trans-octadec-2-enoyl-[acyl-carrier protein] → Nicotinamide adenine dinucleotide + Octadecanoyl-ACP (n-C18:0ACP)  (cytosol)
   Genes: ACDG22_RS16135 or WP_040311966.1

32. Enoyl-[acyl-carrier-protein] reductase (NADPH) (n-C18:0), EC 1.3.1.10
   H+ + Nicotinamide adenine dinucleotide phosphate - reduced + Trans-octadec-2-enoyl-[acyl-carrier protein] → Nicotinamide adenine dinucleotide phosphate + Octadecanoyl-ACP (n-C18:0ACP)  (cytosol)
   Genes: ACDG22_RS16135

33. Acyl-[acyl-carrier-protein] synthetase (n-C14:0), EC 6.2.1.20
   Acyl carrier protein + ATP + Tetradecanoate (n-C14:0) → AMP + Myristoyl-ACP (n-C14:0ACP) + Diphosphate  (cytosol)
   Genes: ACDG22_RS08915

34. Acyl-[acyl-carrier-protein] synthetase  (n-C14:1), EC 6.2.1.20
   Acyl carrier protein + ATP + Tetradecenoate (n-C14:1) → AMP + Diphosphate + Cis-tetradec-7-enoyl-[acyl-carrier protein] (n-C14:1)  (cytosol)
   Genes: ACDG22_RS08915

35. 3-oxoacyl-[acyl-carrier-protein] synthase (n-C16:1), EC 2.3.1.41
   H+ + Malonyl-[acyl-carrier protein] + Cis-tetradec-7-enoyl-[acyl-carrier protein] (n-C14:1) → 3-oxo-cis-palm-9-eoyl-[acyl-carrier protein] + Acyl carrier protein + CO2  (cytosol)
   Genes: fabF or ACDG22_RS05480

36. 3-oxoacyl-[acyl-carrier-protein] reductase (n-C16:1), EC 1.1.1.100
   3-oxo-cis-palm-9-eoyl-[acyl-carrier protein] + H+ + Nicotinamide adenine dinucleotide phosphate - reduced → (R)-3-hydroxy-cis-palm-9-eoyl-[acyl-carrier protein] + Nicotinamide adenine dinucleotide phosphate  (cytosol)
   Genes: fabG or WP_007569708.1

37. 3-hydroxyacyl-[acyl-carrier-protein] dehydratase (n-C16:1), EC 4.2.1.61
   (R)-3-hydroxy-cis-palm-9-eoyl-[acyl-carrier protein] → H2O + Trans-3-cis-9-palmitoleoyl-[acyl-carrier protein]  (cytosol)

38. Enoyl-[acyl-carrier-protein] reductase (NADH) (n-C16:1), EC 1.3.1.9
   H+ + Nicotinamide adenine dinucleotide - reduced + Trans-3-cis-9-palmitoleoyl-[acyl-carrier protein] → Cis-hexadec-9-enoyl-[acyl-carrier protein] (n-C16:1) + Nicotinamide adenine dinucleotide  (cytosol)
   Genes: ACDG22_RS16135 or WP_040311966.1

39. 3-oxoacyl-[acyl-carrier-protein] synthase (n-C18:1), EC 2.3.1.179
   H+ + Cis-hexadec-9-enoyl-[acyl-carrier protein] (n-C16:1) + Malonyl-[acyl-carrier protein] → 3-oxo-cis-vacc-11-enoyl-[acyl-carrier protein] + Acyl carrier protein + CO2  (cytosol)
   Genes: fabF or ACDG22_RS05480

40. 3-oxoacyl-[acyl-carrier-protein] reductase (n-C18:1), EC 1.1.1.100
   3-oxo-cis-vacc-11-enoyl-[acyl-carrier protein] + H+ + Nicotinamide adenine dinucleotide phosphate - reduced → (R)-3-hydroxy-cis-vacc-11-enoyl-[acyl-carrier protein] + Nicotinamide adenine dinucleotide phosphate  (cytosol)
   Genes: fabG or WP_007569708.1

41. 3-hydroxyacyl-[acyl-carrier-protein] dehydratase (n-C18:1), EC 4.2.1.61
   (R)-3-hydroxy-cis-vacc-11-enoyl-[acyl-carrier protein] → H2O + Trans-3-cis-11-vacceoyl-[acyl-carrier protein]  (cytosol)

42. Enoyl-[acyl-carrier-protein] reductase (NADH) (n-C18:1), EC 1.3.1.9
   H+ + Nicotinamide adenine dinucleotide - reduced + Trans-3-cis-11-vacceoyl-[acyl-carrier protein] → Nicotinamide adenine dinucleotide + Cis-octadec-11-enoyl-[acyl-carrier protein] (n-C18:1)  (cytosol)
   Genes: ACDG22_RS16135 or WP_040311966.1

43. Acyl-[acyl-carrier-protein] synthetase  (n-C16:0), EC 6.2.1.20
   Acyl carrier protein + ATP + Hexadecanoate (n-C16:0) → AMP + Palmitoyl-ACP (n-C16:0ACP) + Diphosphate  (cytosol)
   Genes: ACDG22_RS08915

44. Acyl-[acyl-carrier-protein] synthetase  (n-C16:1)
   Acyl carrier protein + ATP + Hexadecenoate (n-C16:1) → AMP + Cis-hexadec-9-enoyl-[acyl-carrier protein] (n-C16:1) + Diphosphate  (cytosol)
   Genes: ACDG22_RS08915

45. Acyl-[acyl-carrier-protein] synthetase  (n-C18:1)
   Acyl carrier protein + ATP + Octadecenoate (n-C18:1) → AMP + Cis-octadec-11-enoyl-[acyl-carrier protein] (n-C18:1) + Diphosphate  (cytosol)
   Genes: ACDG22_RS08915

46. Acyl-[acyl-carrier-protein] synthetase  (n-C18:0), EC 6.2.1.20
   Acyl carrier protein + ATP + Octadecanoate (n-C18:0) → AMP + Octadecanoyl-ACP (n-C18:0ACP) + Diphosphate  (cytosol)
   Genes: ACDG22_RS08915

47. Acyl-[acyl-carrier-protein] synthetase  (n-C12:0), EC 6.2.1.
   Acyl carrier protein + ATP + Dodecanoate (n-C12:0) → AMP + Dodecanoyl-ACP (n-C12:0ACP) + Diphosphate  (cytosol)
   Genes: ACDG22_RS08915

48. Acyl-[acyl-carrier-protein] synthetase  (n-C10:0), EC 6.2.1.20
   Acyl carrier protein + ATP + Decanoate (n-C10:0) → AMP + Decanoyl-ACP (n-C10:0ACP) + Diphosphate  (cytosol)
   Genes: ACDG22_RS08915

49. Acyl-[acyl-carrier-protein] synthetase  (n-C8:0), EC 6.2.1.
   Acyl carrier protein + ATP + Octanoate (n-C8:0) → AMP + Octanoyl-ACP (n-C8:0ACP) + Diphosphate  (cytosol)
   Genes: ACDG22_RS08915

50. Enoyl-[acyl-carrier-protein] reductase (NADPH) (n-C16:1), EC 1.3.1.10
   H+ + Nicotinamide adenine dinucleotide phosphate - reduced + Trans-3-cis-9-palmitoleoyl-[acyl-carrier protein] → Cis-hexadec-9-enoyl-[acyl-carrier protein] (n-C16:1) + Nicotinamide adenine dinucleotide phosphate  (cytosol)
   Genes: ACDG22_RS16135

51. Enoyl-[acyl-carrier-protein] reductase (NADPH) (n-C16:0), EC 1.3.1.10
   H+ + Nicotinamide adenine dinucleotide phosphate - reduced + Trans-Hexadec-2-enoyl-[acyl-carrier protein] → Nicotinamide adenine dinucleotide phosphate + Palmitoyl-ACP (n-C16:0ACP)  (cytosol)
   Genes: ACDG22_RS16135

52. Enoyl-[acyl-carrier-protein] reductase (NADPH) (n-C14:0), EC 2.3.1.86
   H+ + Nicotinamide adenine dinucleotide phosphate - reduced + Trans-Tetradec-2-enoyl-[acyl-carrier protein] → Myristoyl-ACP (n-C14:0ACP) + Nicotinamide adenine dinucleotide phosphate  (cytosol)
   Genes: ACDG22_RS16135

53. Enoyl-[acyl-carrier-protein] reductase (NADPH) (n-C12:0), EC 2.3.1.86
   H+ + Nicotinamide adenine dinucleotide phosphate - reduced + Trans-Dodec-2-enoyl-[acyl-carrier protein] → Dodecanoyl-ACP (n-C12:0ACP) + Nicotinamide adenine dinucleotide phosphate  (cytosol)
   Genes: ACDG22_RS16135

54. Enoyl-[acyl-carrier-protein] reductase (NADPH) (n-C10:0), EC 2.3.1.86
   H+ + Nicotinamide adenine dinucleotide phosphate - reduced + Trans-Dec-2-enoyl-[acyl-carrier protein] → Decanoyl-ACP (n-C10:0ACP) + Nicotinamide adenine dinucleotide phosphate  (cytosol)
   Genes: ACDG22_RS16135

55. Trans-2-decenoyl-ACP isomerase
   Trans-Dec-2-enoyl-[acyl-carrier protein] ⇌ Cis-dec-3-enoyl-[acyl-carrier protein] (n-C10:1)  (cytosol)

56. 3-oxoacyl-[acyl-carrier-protein] synthase (n-C12:1), EC 2.3.1.41
   Cis-dec-3-enoyl-[acyl-carrier protein] (n-C10:1) + H+ + Malonyl-[acyl-carrier protein] → 3-oxo-cis-dodec-5-enoyl-[acyl-carrier protein] + Acyl carrier protein + CO2  (cytosol)
   Genes: fabF or ACDG22_RS05480

57. 3-oxoacyl-[acyl-carrier-protein] reductase (n-C12:1), EC 1.1.1.100
   3-oxo-cis-dodec-5-enoyl-[acyl-carrier protein] + H+ + Nicotinamide adenine dinucleotide phosphate - reduced → (R)-3-hydroxy-cis-dodec-5-enoyl-[acyl-carrier protein] + Nicotinamide adenine dinucleotide phosphate  (cytosol)
   Genes: fabG or WP_007569708.1

58. 3-hydroxyacyl-[acyl-carrier-protein] dehydratase (n-C12:1), EC 4.2.1.61
   (R)-3-hydroxy-cis-dodec-5-enoyl-[acyl-carrier protein] → H2O + Trans-3-cis-5-dodecenoyl-[acyl-carrier protein]  (cytosol)

59. Enoyl-[acyl-carrier-protein] reductase (NADH) (n-C12:1), EC 1.3.1.9
   H+ + Nicotinamide adenine dinucleotide - reduced + Trans-3-cis-5-dodecenoyl-[acyl-carrier protein] → Cis-dodec-5-enoyl-[acyl-carrier protein] (n-C12:1) + Nicotinamide adenine dinucleotide  (cytosol)
   Genes: ACDG22_RS16135 or WP_040311966.1

60. 3-oxoacyl-[acyl-carrier-protein] synthase (n-C14:1), EC 2.3.1.41
   Cis-dodec-5-enoyl-[acyl-carrier protein] (n-C12:1) + H+ + Malonyl-[acyl-carrier protein] → 3-oxo-cis-myristol-7-eoyl-[acyl-carrier protein] + Acyl carrier protein + CO2  (cytosol)
   Genes: fabF or ACDG22_RS05480

61. 3-oxoacyl-[acyl-carrier-protein] reductase (n-C14:1), EC 1.1.1.100
   3-oxo-cis-myristol-7-eoyl-[acyl-carrier protein] + H+ + Nicotinamide adenine dinucleotide phosphate - reduced → (R)-3-hydroxy-cis-myristol-7-eoyl-[acyl-carrier protein] + Nicotinamide adenine dinucleotide phosphate  (cytosol)
   Genes: fabG or WP_007569708.1

62. 3-hydroxyacyl-[acyl-carrier-protein] dehydratase (n-C14:1), EC 4.2.1.61
   (R)-3-hydroxy-cis-myristol-7-eoyl-[acyl-carrier protein] → H2O + Trans-3-cis-7-myristoleoyl-[acyl-carrier protein]  (cytosol)

63. Enoyl-[acyl-carrier-protein] reductase (NADH) (n-C14:1), EC 1.3.1.9
   H+ + Nicotinamide adenine dinucleotide - reduced + Trans-3-cis-7-myristoleoyl-[acyl-carrier protein] → Nicotinamide adenine dinucleotide + Cis-tetradec-7-enoyl-[acyl-carrier protein] (n-C14:1)  (cytosol)
   Genes: ACDG22_RS16135 or WP_040311966.1

64. Enoyl-[acyl-carrier-protein] reductase (NADPH) (n-C14:1), EC 1.3.1.10
   H+ + Nicotinamide adenine dinucleotide phosphate - reduced + Trans-3-cis-7-myristoleoyl-[acyl-carrier protein] → Nicotinamide adenine dinucleotide phosphate + Cis-tetradec-7-enoyl-[acyl-carrier protein] (n-C14:1)  (cytosol)
   Genes: ACDG22_RS16135

65. Enoyl-[acyl-carrier-protein] reductase (NADPH) (n-C12:1), EC 1.3.1.10
   H+ + Nicotinamide adenine dinucleotide phosphate - reduced + Trans-3-cis-5-dodecenoyl-[acyl-carrier protein] → Cis-dodec-5-enoyl-[acyl-carrier protein] (n-C12:1) + Nicotinamide adenine dinucleotide phosphate  (cytosol)
   Genes: ACDG22_RS16135

66. Enoyl-[acyl-carrier-protein] reductase (NADPH) (n-C8:0), EC 2.3.1.86
   H+ + Nicotinamide adenine dinucleotide phosphate - reduced + Trans-Oct-2-enoyl-[acyl-carrier protein] → Nicotinamide adenine dinucleotide phosphate + Octanoyl-ACP (n-C8:0ACP)  (cytosol)
   Genes: ACDG22_RS16135

67. Enoyl-[acyl-carrier-protein] reductase (NADPH) (n-C6:0), EC 2.3.1.86
   H+ + Nicotinamide adenine dinucleotide phosphate - reduced + Trans-Hex-2-enoyl-[acyl-carrier protein] → Hexanoyl-ACP (n-C6:0ACP) + Nicotinamide adenine dinucleotide phosphate  (cytosol)
   Genes: ACDG22_RS16135

68. Enoyl-[acyl-carrier-protein] reductase (NADPH) (n-C4:0), EC 2.3.1.86
   But-2-enoyl-[acyl-carrier protein] + H+ + Nicotinamide adenine dinucleotide phosphate - reduced → Butyryl-ACP (n-C4:0ACP) + Nicotinamide adenine dinucleotide phosphate  (cytosol)
   Genes: ACDG22_RS16135

69. D-alanine-D-alanine ligase (reversible), EC 6.3.2.4
   2 D-Alanine + ATP ⇌ ADP + D-Alanyl-D-alanine + H+ + Phosphate  (cytosol)
   Genes: ACDG22_RS00875

70. UDP-N-acetylmuramoyl-L-alanyl-D-glutamyl-meso-2,6-diaminopimeloyl-D-alanyl-D-alanine synthetase, EC 6.3.2.10
   D-Alanyl-D-alanine + ATP + UDP-N-acetylmuramoyl-L-alanyl-D-gamma-glutamyl-meso-2,6-diaminopimelate → ADP + H+ + Phosphate + UDP-N-acetylmuramoyl-L-alanyl-D-glutamyl-meso-2,6-diaminopimeloyl-D-alanyl-D-alanine  (cytosol)
   Genes: WP_040312209.1

71. Phospho-N-acetylmuramoyl-pentapeptide-transferase (meso-2,6-diaminopimelate), EC 2.7.8.13
   Undecaprenyl phosphate + UDP-N-acetylmuramoyl-L-alanyl-D-glutamyl-meso-2,6-diaminopimeloyl-D-alanyl-D-alanine → Undecaprenyl-diphospho-N-acetylmuramoyl-L-alanyl-D-glutamyl-meso-2,6-diaminopimeloyl-D-alanyl-D-alanine + UMP  (cytosol)
   Genes: mraY

72. UDP-N-acetylglucosamine-N-acetylmuramyl-(pentapeptide)pyrophosphoryl-undecaprenol N-acetylglucosamine transferase, EC 2.4.1.227
   UDP-N-acetyl-D-glucosamine + Undecaprenyl-diphospho-N-acetylmuramoyl-L-alanyl-D-glutamyl-meso-2,6-diaminopimeloyl-D-alanyl-D-alanine → H+ + Undecaprenyl-diphospho-N-acetylmuramoyl-(N-acetylglucosamine)-L-ala-D-glu-meso-2,6-diaminopimeloyl-D-ala-D-ala + UDP  (cytosol)
   Genes: murG

73. Fatty-acid-CoA ligase (decanoate transport via vectoral Co-A coupling)
   ATP [cytosol] + Coenzyme A [cytosol] + Decanoate (n-C10:0) [periplasm] + H+ [periplasm] → AMP [cytosol] + Decanoyl-CoA (n-C10:0CoA) [cytosol] + H+ [cytosol] + Diphosphate [cytosol]
   Genes: WP_007569014.1 or WP_007571431.1

74. Fatty-acid-CoA thioesterase (decanoate), EC 3.1.2.2
   Decanoyl-CoA (n-C10:0CoA) + H2O → Coenzyme A + Decanoate (n-C10:0) + H+  (cytosol)

75. Fatty-acid-CoA ligase (dodecanoate transport via vectoral Co-A coupling)
   ATP [cytosol] + Coenzyme A [cytosol] + Dodecanoate (n-C12:0) [periplasm] + H+ [periplasm] → AMP [cytosol] + Dodecanoyl-CoA (n-C12:0CoA) [cytosol] + H+ [cytosol] + Diphosphate [cytosol]
   Genes: WP_007569014.1 or WP_007571431.1

76. Fatty-acid-CoA thioesterase (dodecanoate), EC 3.1.2.2
   Dodecanoyl-CoA (n-C12:0CoA) + H2O → Coenzyme A + Dodecanoate (n-C12:0) + H+  (cytosol)

77. Fatty-acid-CoA ligase (tetradecanoate transport via vectoral Co-A coupling)
   ATP [cytosol] + Coenzyme A [cytosol] + H+ [periplasm] + Tetradecanoate (n-C14:0) [periplasm] → AMP [cytosol] + H+ [cytosol] + Diphosphate [cytosol] + Tetradecanoyl-CoA (n-C14:0CoA) [cytosol]
   Genes: WP_007569014.1 or WP_007571431.1

78. Fatty-acid-CoA thioesterase (tetradecanoate), EC 3.1.2.2
   H2O + Tetradecanoyl-CoA (n-C14:0CoA) → Coenzyme A + H+ + Tetradecanoate (n-C14:0)  (cytosol)

79. Fatty-acid-CoA ligase (tetradecenoate transport via vectoral Co-A coupling)
   ATP [cytosol] + Coenzyme A [cytosol] + H+ [periplasm] + Tetradecenoate (n-C14:1) [periplasm] → AMP [cytosol] + H+ [cytosol] + Diphosphate [cytosol] + Tetradecenoyl-CoA (n-C14:1CoA) [cytosol]
   Genes: WP_007569014.1 or WP_007571431.1

80. Fatty-acid-CoA thioesterase (tetradecenoate)
   H2O + Tetradecenoyl-CoA (n-C14:1CoA) → Coenzyme A + H+ + Tetradecenoate (n-C14:1)  (cytosol)

81. Fatty-acid-CoA ligase (hexadecanoate transport via vectoral Co-A coupling)
   ATP [cytosol] + Coenzyme A [cytosol] + H+ [periplasm] + Hexadecanoate (n-C16:0) [periplasm] → AMP [cytosol] + H+ [cytosol] + Palmitoyl-CoA (n-C16:0CoA) [cytosol] + Diphosphate [cytosol]
   Genes: WP_007569014.1 or WP_007571431.1

82. Fatty-acid-CoA thioesterase (hexadecanoate), EC 3.1.2.22
   H2O + Palmitoyl-CoA (n-C16:0CoA) → Coenzyme A + H+ + Hexadecanoate (n-C16:0)  (cytosol)

83. Fatty-acid-CoA ligase (hexadecenoate transport via vectoral Co-A coupling)
   ATP [cytosol] + Coenzyme A [cytosol] + H+ [periplasm] + Hexadecenoate (n-C16:1) [periplasm] → AMP [cytosol] + H+ [cytosol] + Hexadecenoyl-CoA (n-C16:1CoA) [cytosol] + Diphosphate [cytosol]
   Genes: WP_007569014.1 or WP_007571431.1

84. Fatty-acid-CoA thioesterase (hexadecenoate)
   H2O + Hexadecenoyl-CoA (n-C16:1CoA) → Coenzyme A + H+ + Hexadecenoate (n-C16:1)  (cytosol)

85. Fatty-acid-CoA ligase (octadecanoate transport via vectoral Co-A coupling)
   ATP [cytosol] + Coenzyme A [cytosol] + H+ [periplasm] + Octadecanoate (n-C18:0) [periplasm] → AMP [cytosol] + H+ [cytosol] + Diphosphate [cytosol] + Stearoyl-CoA (n-C18:0CoA) [cytosol]
   Genes: WP_007569014.1 or WP_007571431.1

86. Fatty-acid-CoA thioesterase (octadecanoate), EC 3.1.2.2
   H2O + Stearoyl-CoA (n-C18:0CoA) → Coenzyme A + H+ + Octadecanoate (n-C18:0)  (cytosol)

87. Fatty-acid-CoA ligase (octadecenoate transport via vectoral Co-A coupling)
   ATP [cytosol] + Coenzyme A [cytosol] + H+ [periplasm] + Octadecenoate (n-C18:1) [periplasm] → AMP [cytosol] + H+ [cytosol] + Octadecenoyl-CoA (n-C18:1CoA) [cytosol] + Diphosphate [cytosol]
   Genes: WP_007569014.1 or WP_007571431.1

88. Fatty-acid-CoA thioesterase (octadecenoate)
   H2O + Octadecenoyl-CoA (n-C18:1CoA) → Coenzyme A + H+ + Octadecenoate (n-C18:1)  (cytosol)

89. Fatty-acid-CoA ligase (hexanoate transport via vectoral Co-A coupling)
   ATP [cytosol] + Coenzyme A [cytosol] + H+ [periplasm] + Hexanoate (n-C6:0) [periplasm] → AMP [cytosol] + H+ [cytosol] + Hexanoyl-CoA (n-C6:0CoA) [cytosol] + Diphosphate [cytosol]
   Genes: WP_007569014.1 or WP_007571431.1

90. Fatty-acid-CoA thioesterase (hexanoate)
   H2O + Hexanoyl-CoA (n-C6:0CoA) → Coenzyme A + H+ + Hexanoate (n-C6:0)  (cytosol)

91. Fatty-acid-CoA ligase (octanoate transport via vectoral Co-A coupling)
   ATP [cytosol] + Coenzyme A [cytosol] + H+ [periplasm] + Octanoate (n-C8:0) [periplasm] → AMP [cytosol] + H+ [cytosol] + Octanoyl-CoA (n-C8:0CoA) [cytosol] + Diphosphate [cytosol]
   Genes: WP_007569014.1 or WP_007571431.1

92. Fatty-acid-CoA thioesterase (octanoate)
   H2O + Octanoyl-CoA (n-C8:0CoA) → Coenzyme A + H+ + Octanoate (n-C8:0)  (cytosol)

93. Alpha-D-glucose cytidylyltransferase, EC 2.7.7.33
   CTP + D-Glucose 1-phosphate + H+ ⇌ Diphosphate + CDP-glucose  (cytosol)

94. CDP glucose 4 6 dehydratase, EC 4.2.1.45
   CDP-glucose → H2O + CDP-4-dehydro-6-deoxy-D-glucose  (cytosol)

95. CDP 4 dehydro 6 deoxyglucose reductase
   H+ + Nicotinamide adenine dinucleotide - reduced + CDP-4-dehydro-6-deoxy-D-glucose → H2O + Nicotinamide adenine dinucleotide + CDP-4-dehydro-3-6-dideoxy-D-glucose  (cytosol)

96. CDP abequose synthase
   H+ + Nicotinamide adenine dinucleotide - reduced + CDP-4-dehydro-3-6-dideoxy-D-glucose → Nicotinamide adenine dinucleotide + CDP-abequose  (cytosol)

97. Abequosyl transferase
   CDP-abequose + Undecaprenyl diphosphate galactose-rhamnose-mannose → CDP + H+ + Undecaprenyl diphosphate galactose-rhamnose-mannose-abequose  (cytosol)

98. O-antigen Acetyl-Transferase
   Acetyl-CoA + Undecaprenyl diphosphate galactose-rhamnose-mannose-abequose → Coenzyme A + Undecaprenyl diphosphate galactose-rhamnose-mannose-abequose-acetyl  (cytosol)

99. Glucose-1-phosphate thymidylyltransferase, EC 2.7.7.24
   DTTP + D-Glucose 1-phosphate + H+ → DTDPglucose + Diphosphate  (cytosol)
   Genes: rfbA

100. DTDPglucose 4,6-dehydratase, EC 4.2.1.46
   DTDPglucose → DTDP-4-dehydro-6-deoxy-D-glucose + H2O  (cytosol)
   Genes: WP_007566059.1 or rfbB

101. DTDP-4-dehydrorhamnose 3,5-epimerase, EC 5.1.3.13
   DTDP-4-dehydro-6-deoxy-D-glucose → DTDP-4-dehydro-6-deoxy-L-mannose  (cytosol)
   Genes: WP_007569459.1

102. DTDP-4-dehydrorhamnose reductase, EC 1.1.1.133
   DTDP-4-dehydro-6-deoxy-L-mannose + H+ + Nicotinamide adenine dinucleotide phosphate - reduced → DTDP-L-rhamnose + Nicotinamide adenine dinucleotide phosphate  (cytosol)
   Genes: WP_007569087.1

103. Rhamnosyl transferase
   DTDP-L-rhamnose + Undecaprenyl diphosphate galactose → DTDP + H+ + Undecaprenyl diphosphate galactose-rhamnose  (cytosol)

104. Mannosyl transferase
   GDP-D-mannose + Undecaprenyl diphosphate galactose-rhamnose → GDP + H+ + Undecaprenyl diphosphate galactose-rhamnose-mannose  (cytosol)

105. Glutamine-fructose-6-phosphate transaminase, EC 2.6.1.16
   D-Fructose 6-phosphate + L-Glutamine → D-Glucosamine 6-phosphate + L-Glutamate  (cytosol)
   Genes: glmS

106. Glutamate racemase, EC 5.1.1.3
   D-Glutamate ⇌ L-Glutamate  (cytosol)
   Genes: WP_007570293.1

107. Myo-inositol 1-phosphatase, EC 3.1.3.25
   H2O + 1D-myo-Inositol 1-phosphate → Myo-Inositol + Phosphate  (cytosol)
   Genes: WP_007569667.1

108. UDP-N-acetylglucosamine diphosphorylase, EC 2.7.7.23
   N-Acetyl-D-glucosamine 1-phosphate + H+ + UTP → Diphosphate + UDP-N-acetyl-D-glucosamine  (cytosol)

109. UDP-N-acetylglucosamine 1-carboxyvinyltransferase, EC 2.5.1.7
   Phosphoenolpyruvate + UDP-N-acetyl-D-glucosamine → Phosphate + UDP-N-acetyl-3-O-(1-carboxyvinyl)-D-glucosamine  (cytosol)
   Genes: WP_007571261.1

110. UDP-N-acetylenolpyruvoylglucosamine reductase, EC 1.3.1.98
   H+ + Nicotinamide adenine dinucleotide phosphate - reduced + UDP-N-acetyl-3-O-(1-carboxyvinyl)-D-glucosamine → Nicotinamide adenine dinucleotide phosphate + UDP-N-acetylmuramate  (cytosol)
   Genes: WP_007566884.1

111. UDP-N-acetylmuramoyl-L-alanine synthetase, EC 6.3.2.8
   L-Alanine + ATP + UDP-N-acetylmuramate → ADP + H+ + Phosphate + UDP-N-acetylmuramoyl-L-alanine  (cytosol)
   Genes: murC

112. UDP-N-acetylmuramoyl-L-alanyl-D-glutamate synthetase, EC 6.3.2.9
   ATP + D-Glutamate + UDP-N-acetylmuramoyl-L-alanine → ADP + H+ + Phosphate + UDP-N-acetylmuramoyl-L-alanyl-D-glutamate  (cytosol)
   Genes: murD

113. UDP-N-acetylmuramoyl-L-alanyl-D-glutamyl-meso-2,6-diaminopimelate synthetase, EC 6.3.2.13
   Meso-2,6-Diaminoheptanedioate + ATP + UDP-N-acetylmuramoyl-L-alanyl-D-glutamate → ADP + H+ + Phosphate + UDP-N-acetylmuramoyl-L-alanyl-D-gamma-glutamyl-meso-2,6-diaminopimelate  (cytosol)
   Genes: ACDG22_RS01150

114. Undecaprenyl-diphosphatase
   H2O + Undecaprenyl diphosphate → H+ + Phosphate + Undecaprenyl phosphate  (cytosol)
   Genes: ACDG22_RS02915

115. Undecaprenol-phosphate galactosephosphotransferase
   2 H+ + Undecaprenyl phosphate + UDPgalactose → UMP + Undecaprenyl diphosphate galactose  (cytosol)

116. UDPglucose 6-dehydrogenase, EC 1.1.1.22
   H2O + 2 Nicotinamide adenine dinucleotide + UDPglucose → 3 H+ + 2 Nicotinamide adenine dinucleotide - reduced + UDP-D-glucuronate  (cytosol)
   Genes: WP_007570878.1

117. GDP-mannose phyrophosphatase, EC 3.6.1.21
   GDP-D-mannose + H2O → GMP + 2 H+ + D-Mannose 1-phosphate  (cytosol)

118. Mannose-1-phosphate guanylyltransferase (GDP), EC 2.7.7.22
   GDP + H+ + D-Mannose 1-phosphate → GDP-D-mannose + Phosphate  (cytosol)
   Genes: WP_005868865.1 or WP_007567788.1 or WP_007568745.1 or WP_007570868.1

Genes: fabG, WP_007569708.1, fabF, ACDG22_RS05480, ACDG22_RS08915, ACDG22_RS00875, ACDG22_RS16135, WP_040311966.1, WP_007569014.1, WP_007571431.1, rfbA, glmS, WP_007570293.1, WP_005868865.1, WP_007567788.1, WP_007568745.1, WP_007570868.1, WP_007569667.1, mraY, WP_007569459.1, WP_007569087.1, WP_007566059.1, rfbB, ACDG22_RS01150, WP_007571261.1, murG, murD, murC, WP_007566884.1, ACDG22_RS02915, WP_007570878.1, WP_040312209.1